One subsystem of Gut microbiome atlas model msp_0065, a genome-scale metabolic model of [Ruminococcus] sp. CAG:17 / Blautia sp. 2789STDY5608880 (metagenomic species pangenome msp_0065): 9 reactions.
The model file names no subsystems; reactions are grouped by the subsystem or pathway that their identifiers have in BiGG, VMH, KEGG or MetaCyc, so a group may be only a fragment of its pathway.

- H+ + Oxalosuccinate -> CO2 + 2-Oxoglutarate in the cytosol. Oxalosuccinate:NADP+ oxidoreductase (decarboxylating) (EC 1.1.1.42), no gene assigned.
- CoA + 2-Oxoglutarate + 2 Oxidizedferredoxin -> CO2 + 2 H+ + Succinyl-CoA + 2 Reducedferredoxin in the cytosol. 2-oxoglutarate:ferredoxin oxidoreductase (decarboxylating) (EC 1.2.7.3), no gene assigned.
- ATP + Pyruvate + H2CO3 <-> ADP + Phosphate + Oxaloacetate + H+ in the cytosol. Pyruvate:carbon-dioxide ligase (ADP-forming) (EC 6.4.1.1), no gene assigned.
- H2O + Acetyl-CoA + Oxaloacetate -> CoA + H+ + Citrate in the cytosol. Citrate oxaloacetate-lyase ((pro-3S)-CH2COO- -> acetyl-CoA) (EC 2.3.3.1, 2.3.3.3, 4.1.3.7), no gene assigned.
- Citrate <-> H2O + cis-Aconitate in the cytosol. citrate hydro-lyase (EC 4.2.1.3, 4.2.1.4), no gene assigned.
- Isocitrate <-> H2O + cis-Aconitate in the cytosol. isocitrate hydro-lyase (EC 4.2.1.3), no gene assigned.
- L-Malate <-> H2O + Fumarate in the cytosol. (S)-Malate hydro-lyase (EC 4.2.1.2), no gene assigned.
- Succinate + Q <-> Fumarate + QH2 in the cytosol. Succinate:ubiquinone oxidoreductase (EC 1.3.5.1), no gene assigned.
- NADPH + H+ + Oxalosuccinate -> NADP + Isocitrate in the cytosol. Isocitrate:NADP+ oxidoreductase (decarboxylating) (EC 1.1.1.42), no gene assigned.

Subsystem: Citrate cycle (TCA cycle)